L-methionine biosynthesis II (plants) in an organism or community that the file does not name
Subsystem of miBC2022_Adlercreutzia_murintestinalis_DSM112345-draft (thh32/MiMiC2), a genome-scale metabolic model of an organism or community that the file does not name. It holds 3 reactions and 1 gene.

- O-Acetyl-L-serine + H2S2O3 <=> H+ + Acetate + S-sulfocysteine in the cytosol. O3-Acetyl-L-serine acetate-lyase (adding hydrogen sulfide) (EC 2.5.1.47), encoded by NODE_5_length_114693_cov_14.935855_51094_52014.
- Homocysteine + 5-Methyltetrahydropteroyltri-L-glutamate => L-Methionine + Tetrahydropteroyltri-L-glutamate in the cytosol. 5-Methyltetrahydropteroyltri-L-glutamate:L-homocysteine S-methyltransferase (EC 2.1.1.14), no gene assigned.
- 5-Methyltetrahydropteroyltri-L-glutamate + Selenohomocysteine <=> Tetrahydropteroyltri-L-glutamate + Selenomethionine in the cytosol. 5-methyltetrahydropteroyltri-L-glutamate:L-selenohomocysteine Se-methyltransferase (EC 2.1.1.14), no gene assigned.